702439.159 (emmamglass/PATHGENN): Biotin metabolism
Organism: Prevotella nigrescens F0103
4 reactions and 3 genes.
The model file names no subsystems; reactions are grouped by the subsystem or pathway that their identifiers have in BiGG, VMH, KEGG or MetaCyc, so a group may be only a fragment of its pathway.
Identifiers like pit:PIN17_A1483 are KEGG genes, often of other species, which seem to stand in for this genome's matching genes.

1. 6-Carboxyhexanoyl-Coa:L-Alanine C-Carboxyhexanoyltransferase (Decarboxylating) (rxn02297_c), EC 2.3.1.47
   Pimeloyl-CoA + L-Alanine + H+ <=> 8-Amino-7-oxononanoate + CoA + CO2  (cytosol)
   Genes: pit:PIN17_A1483

2. S-Adenosyl-L-Methionine:Malonyl-Coa O-Methyltransferase (rxn16385_c), EC 2.1.1.197
   S-Adenosyl-L-methionine + Malonyl-CoA <=> Malonyl-CoA methyl ester + S-Adenosyl-homocysteine  (cytosol)
   Genes: pjd:Pjdr2_1466

3. Biotin:CoA ligase (AMP-forming) (rxn00792_c), EC 6.2.1.11, 6.3.4.10, 6.3.4.11
   BIOT + ATP => Biotinyl-5-AMP + PPi  (cytosol)
   Genes: pit:PIN17_A1945

4. Biotinyl-5'-AMP:apo-[carboxylase] ligase (AMP-forming) (rxn06864_c), EC 6.3.4.10, 6.3.4.11, 6.3.4.15
   Apo-[carboxylase] + Biotinyl-5-AMP <=> Holo-[carboxylase] + AMP + 2 H+  (cytosol)
   Genes: pit:PIN17_A1945